One subsystem of SRR9206077.asm1 (Gibbons-Lab/2021_microbiome_course_data), a genome-scale metabolic model of an organism or community that the file does not name: 40 reactions and 7 genes.
The model file names no subsystems; reactions are grouped by the subsystem or pathway that their identifiers have in BiGG, VMH, KEGG or MetaCyc, so a group may be only a fragment of its pathway.

1. 1,4-alpha-D-glucan transport via diffusion (extracellular to periplasm) irreversible, EC 2.4.1.161
   1,4-alpha-D-glucan [extracellular space] → 1,4-alpha-D-glucan [periplasm]

2. 2 5 diketo D gluconate transport via diffusion  extracellular to periplasm
   2,5-diketo-D-gluconate [extracellular space] ⇌ 2,5-diketo-D-gluconate [periplasm]

3. Ketogluconate transport via diffusion  extracellular to periplasm
   2-Dehydro-D-gluconate [extracellular space] ⇌ 2-Dehydro-D-gluconate [periplasm]

4. 4 Oxopentanoate transport via diffusion
   4 Oxopentanoate [extracellular space] ⇌ 4 Oxopentanoate [periplasm]

5. Ampicilin transport  extracellular
   Ampicillin [extracellular space] ⇌ Ampicillin [periplasm]

6. L Carnosine transport via diffusion  extracellular to periplasm
   L-Carnosine [extracellular space] ⇌ L-Carnosine [periplasm]

7. Chloramphenicol transport via TolC system
   Chloramphenicol [periplasm] + H+ [periplasm] → Chloramphenicol [extracellular space] + H+ [cytosol]
   Genes: k141_73_8 or (k141_110_79 and k141_75_23) or (k141_110_79 and k141_75_23 and k141_75_24)

8. Co transport via diffusion (extracellular to periplasm)
   Carbon monoxide [extracellular space] ⇌ Carbon monoxide [periplasm]
   Genes: none (spontaneous)

9. Doxorubicin transport via TolC system
   Doxorubicin [periplasm] + H+ [periplasm] → Doxorubicin [extracellular space] + H+ [cytosol]
   Genes: k141_110_79 and k141_75_23

10. Ferric-dicitrate transport via ton system (extracellular)
   Fe(III)dicitrate [extracellular space] + H+ [periplasm] → Fe(III)dicitrate [periplasm] + H+ [cytosol]
   Genes: k141_15_11

11. Fe-enterobactin transport via ton system (extracellular)
   Fe-enterobactin [extracellular space] + H+ [periplasm] → Fe-enterobactin [periplasm] + H+ [cytosol]
   Genes: k141_15_18

12. Fusidic acid transport via TolC system
   Fusidic acid [periplasm] + H+ [periplasm] → Fusidic acid [extracellular space] + H+ [cytosol]
   Genes: k141_110_79 and k141_75_23

13. Bicarbonate transport via diffusion (extracellular to periplasm)
   Bicarbonate [extracellular space] ⇌ Bicarbonate [periplasm]

14. Heptanoate transport via diffusion  extracellular to periplasm
   Heptanoate [extracellular space] → Heptanoate [periplasm]

15. MaltoseMaltotriose transport via diffusion (extracellular to periplasm) irreversible
   Maltose [extracellular space] → Maltose [periplasm]

16. M xylene  outer membrane porin transport
   M-Xylene [extracellular space] ⇌ M-Xylene [periplasm]

17. Nitrogen exchange, diffusion (extra-organism to periplasm)
   Nitrogen [extracellular space] ⇌ Nitrogen [periplasm]

18. 1  Phenyldecanoic acid transport via diffusion  extracellular to periplasm
   10 Phenyldecanoic acid [extracellular space] → 10 Phenyldecanoic acid [periplasm]

19. 7 Phenylheptanoic acid transport via diffusion  extracellular to periplasm
   7 Phenylheptanoic acid [extracellular space] → 7 Phenylheptanoic acid [periplasm]

20. 6 Phenylhexanoic transport via diffusion  extracellular to periplasm
   6 Phenylhexanoic acid [extracellular space] → 6 Phenylhexanoic acid [periplasm]

21. 9 Phenylnonanoic acid transport via diffusion  extracellular to periplasm
   9 Phenylnonanoic acid [extracellular space] → 9 Phenylnonanoic acid [periplasm]

22. 8 Phenyloctanoic acid transport via diffusion  extracellular to periplasm
   8 Phenyloctanoic acid [extracellular space] → 8 Phenyloctanoic acid [periplasm]

23. 5 Phenylvaleric acid transport via diffusion  extracellular to periplasm
   5 phenylvaleric acid [extracellular space] → 5 phenylvaleric acid [periplasm]

24. Pentanoate transport via diffusion (extracellular to periplasm)
   Pentanoate [extracellular space] ⇌ Pentanoate [periplasm]

25. P xylene  outer membrane porin transport
   P-methyltoluene [extracellular space] ⇌ P-methyltoluene [periplasm]

26. R 3 Hydroxyphenyl acid transport diffusion C100  extracellularperiplasm
   3 Hydroxy 10 phenyldecanoic acid [periplasm] ⇌ 3 Hydroxy 10 phenyldecanoic acid [extracellular space]

27. R 3 Hydroxyphenyl acid transport diffusion C50  extracellularperiplasm
   3 Hydroxy 5 phenylpentanoic acic [periplasm] ⇌ 3 Hydroxy 5 phenylpentanoic acic [extracellular space]

28. R 3 Hydroxyphenyl acid transport diffusion C60  extracellularperiplasm
   3 Hydroxy 6 phenylhexanoic acid [periplasm] ⇌ 3 Hydroxy 6 phenylhexanoic acid [extracellular space]

29. R 3 Hydroxyphenyl acid transport diffusion C70  extracellularperiplasm
   3 Hydroxy 7 phenylheptanoic acid [periplasm] ⇌ 3 Hydroxy 7 phenylheptanoic acid [extracellular space]

30. R 3 Hydroxyphenyl acid transport diffusion C80  extracellularperiplasm
   3 Hydroxy 8 phenyloctanoic acid [periplasm] ⇌ 3 Hydroxy 8 phenyloctanoic acid [extracellular space]

31. R 3 Hydroxyphenyl acid transport diffusion C90  extracellularperiplasm
   3 Hydroxy 9 phenylnonanoic acid [periplasm] ⇌ 3 Hydroxy 9 phenylnonanoic acid [extracellular space]

32. Salmochelin S4 Fe III transport via ton system extracellular
   H+ [periplasm] + Salmochelin-S4-Fe-III [extracellular space] → H+ [cytosol] + Salmochelin-S4-Fe-III [periplasm]
   Genes: k141_15_11

33. Siroheme ton dependend transport system  extracellular to periplasm
   H+ [periplasm] + Siroheme [extracellular space] → H+ [cytosol] + Siroheme [periplasm]
   Genes: k141_43_79

34. Trinitrotoluene transport via diffusion  extracellular to periplasm  irreversible
   2 4 6 Trinitrotoluene [extracellular space] → 2 4 6 Trinitrotoluene [periplasm]

35. Toluene  outer membrane porin transport
   Toluene [extracellular space] ⇌ Toluene [periplasm]

36. Tetracycline transport via TolC system
   H+ [periplasm] + Tetracycline [periplasm] → H+ [cytosol] + Tetracycline [extracellular space]
   Genes: k141_73_8 or (k141_110_79 and k141_75_23) or (k141_110_79 and k141_75_23 and k141_75_24)

37. Novobiocin transport via diffusion (extracellular to periplasm)
   Novobiocin [extracellular space] ⇌ Novobiocin [periplasm]
   Genes: none (spontaneous)

38. Novobiocin transport via TolC system
   H+ [periplasm] + Novobiocin [periplasm] → H+ [cytosol] + Novobiocin [extracellular space]
   Genes: k141_110_79 and k141_75_23

39. Protoheme transport irreversible out via diffusion (periplasm to extracellular)
   Protoheme [periplasm] → Protoheme [extracellular space]

40. Heme ton dependend transport system  extracellular to periplasm
   H+ [periplasm] + Protoheme [extracellular space] → H+ [cytosol] + Protoheme [periplasm]
   Genes: k141_43_79

Subsystem: Transport, Outer Membrane